AGORA2 Bacillus atrophaeus DJHJ8: Cell wall biosynthesis
Organism: Bacillus atrophaeus DJHJ8
71 reactions and 35 genes.

1. CDP-glycerol polyglycerophosphate glycerophosphotransferase
   N-Acetyl-beta-D-mannosaminyl-1,4-N-acetyl-D- glucosaminyldiphosphoundecaprenol + 45 CDPglycerol ⇌ 45 CMP + 45 proton + Prenol-45n teichoic acid  (cytosol)
   Genes: Bacillus_atrophaeus_DJHJ8__.RAST.CDS.2093 and Bacillus_atrophaeus_DJHJ8__.RAST.CDS.2097
   MetaNetX MNXR28650

2. D-alanine-polyphosphoribitol ligase
   45 D-alanine + 45 ATP + Prenol-45n teichoic acid → 45 AMP + 45 Water + 45 Diphosphate + Prenol-45n teichoic acid-alanine substituted  (cytosol)
   Genes: Bacillus_atrophaeus_DJHJ8__.RAST.CDS.2394 and Bacillus_atrophaeus_DJHJ8__.RAST.CDS.2397 and Bacillus_atrophaeus_DJHJ8__.RAST.CDS.2395 and Bacillus_atrophaeus_DJHJ8__.RAST.CDS.2396
   MetaNetX MNXR28649

3. Teichoic acid D-alanine substituted export
   Peptidoglycan polymer (n-1 subunits) + Prenol-45n teichoic acid-alanine substituted ⇌ glycerol teichoic acid (n=45), linked, D-ala substituted + Undecaprenyl phosphate  (cytosol)
   Genes: Bacillus_atrophaeus_DJHJ8__.RAST.CDS.2091 and Bacillus_atrophaeus_DJHJ8__.RAST.CDS.2092
   MetaNetX MNXR28654

4. UDP-N-acetylglucosamine:undecaprenylphosphate N-acetylglucosamine -1-phosphate transferase, EC 2.7.8.33
   UDP-N-acetyl-alpha-D-glucosamine(2-) + Undecaprenyl phosphate → UMP + Undecaprenyl diphospho N-acetyl-glucosamine  (cytosol)
   Genes: Bacillus_atrophaeus_DJHJ8__.RAST.CDS.2075
   MetaNetX MNXR81467

5. Minor teichoic acid synthesis (n=30)
   Water + 30 UDP-N-acetyl-D-galactosamine(2-) + 30 UDPglucose ⇌ minor teichoic acid (acetylgalactosamine glucose phosphate, n=30) + 30 UDP + 30 UMP  (cytosol)
   MetaNetX MNXR84311

6. teichuronic acid n=45 unlinked GalNAc-GlcA repeated
   45 UDP-N-acetyl-D-galactosamine(2-) + 45 UDP-D-glucuronate ⇌ 45 proton + teichuronic acid (GlcA + GalNac, 45 repeating unit) + 45 UDP + 45 UMP  (cytosol)
   Genes: Bacillus_atrophaeus_DJHJ8__.RAST.CDS.2077 and Bacillus_atrophaeus_DJHJ8__.RAST.CDS.2076 and Bacillus_atrophaeus_DJHJ8__.RAST.CDS.2078 and Bacillus_atrophaeus_DJHJ8__.RAST.CDS.2079 and Bacillus_atrophaeus_DJHJ8__.RAST.CDS.2082 and Bacillus_atrophaeus_DJHJ8__.RAST.CDS.2081
   MetaNetX MNXR67395

7. phospho-N-acetylmuramoyl-pentapeptide-transferase (gamma-glutamate), EC 2.7.8.13
   UDP-N-acetylmuramoyl-L-alanyl-gamma-D-glutamyl-L-lysyl-D-alanyl-D-alanine + Undecaprenyl phosphate → Undecaprenyl-diphospho-N-acetylmuramoyl-L-alanyl-gamma-D-glutamyl-L-lysyl-D-alanyl-D-alanine + UMP  (cytosol)
   Genes: Bacillus_atrophaeus_DJHJ8__.RAST.CDS.1077
   MetaNetX MNXR55822

8. UDP-N-acetylglucosamine-N-acetylmuramyl-(pentapeptide)pyrophosphoryl-undecaprenol N-acetylglucosamine transferase, EC 2.4.1.227
   Undecaprenyl-diphospho-N-acetylmuramoyl-L-alanyl-gamma-D-glutamyl-L-lysyl-D-alanyl-D-alanine + UDP-N-acetyl-alpha-D-glucosamine(2-) → proton + Undecaprenyl-diphospho-N-acetylmuramoyl-(N-acetylglucosamine)-L-alanyl-gamma-D-glutamyl-L-lysyl-D-alanyl-D-alanine + UDP  (cytosol)
   Genes: Bacillus_atrophaeus_DJHJ8__.RAST.CDS.1080
   MetaNetX MNXR55984

9. glutamine synthetase (uaaGgla), EC 6.3.1.2
   ATP + Ammonium + Undecaprenyl-diphospho-N-acetylmuramoyl-(N-acetylglucosamine)-L-alanyl-gamma-D-glutamyl-L-lysyl-D-alanyl-D-alanine → ADP + proton + hydrogenphosphate + Undecaprenyl-diphospho-N-acetylmuramoyl-(N-acetylglucosamine)-L-alanyl-D-isoglutaminyl-L-lysyl-D-alanyl-D-alanine  (cytosol)
   Genes: Bacillus_atrophaeus_DJHJ8__.RAST.CDS.1312
   MetaNetX MNXR83020

10. phospho-N-acetylmuramoyl-pentapeptide-transferase (meso-2,6-diaminopimelate), EC 2.7.8.13
   Undecaprenyl phosphate + UDP-N-acetylmuramoyl-L-alanyl-D-glutamyl-meso-2,6-diaminopimeloyl-D-alanyl-D-alanine → Undecaprenyl-diphospho-N-acetylmuramoyl-L-alanyl-D-glutamyl-meso-2,6-diaminopimeloyl-D-alanyl-D-alanine + UMP  (cytosol)
   Genes: Bacillus_atrophaeus_DJHJ8__.RAST.CDS.1077
   MetaNetX MNXR4101

11. UDP-N-acetylglucosamine-N-acetylmuramyl-(pentapeptide)pyrophosphoryl-undecaprenol N-acetylglucosamine transferase, EC 2.4.1.227
   UDP-N-acetyl-alpha-D-glucosamine(2-) + Undecaprenyl-diphospho-N-acetylmuramoyl-L-alanyl-D-glutamyl-meso-2,6-diaminopimeloyl-D-alanyl-D-alanine → proton + Undecaprenyl-diphospho-N-acetylmuramoyl-(N-acetylglucosamine)-L-ala-D-glu-meso-2,6-diaminopimeloyl-D-ala-D-ala + UDP  (cytosol)
   Genes: Bacillus_atrophaeus_DJHJ8__.RAST.CDS.1080
   MetaNetX MNXR55985

12. glutamine synthetase (uaagmda), EC 6.3.1.2
   ATP + Ammonium + Undecaprenyl-diphospho-N-acetylmuramoyl-(N-acetylglucosamine)-L-ala-D-glu-meso-2,6-diaminopimeloyl-D-ala-D-ala → ADP + proton + hydrogenphosphate + Undecaprenyl-diphospho-N-acetylmuramoyl-(N-acetylglucosamine)-L-alanyl-D-glutaminyl-meso-2,6-diaminopimeloyl-D-alanyl-D-alanine  (cytosol)
   Genes: Bacillus_atrophaeus_DJHJ8__.RAST.CDS.1312
   MetaNetX MNXR83021

13. Peptidoglycan subunit synthesis
   Peptidoglycan polymer (n-1 subunits) + proton + Undecaprenyl-diphospho-N-acetylmuramoyl-(N-acetylglucosamine)-L-ala-D-glu-meso-2,6-diaminopimeloyl-D-ala-D-ala → Peptidoglycan polymer (n subunits) + Carbon dioxide + Undecaprenyl diphosphate  (cytosol)
   Genes: Bacillus_atrophaeus_DJHJ8__.RAST.CDS.457 or Bacillus_atrophaeus_DJHJ8__.RAST.CDS.1644 or Bacillus_atrophaeus_DJHJ8__.RAST.CDS.2884 or Bacillus_atrophaeus_DJHJ8__.RAST.CDS.2296
   MetaNetX MNXR67415

14. undecaprenyl-diphosphatase, EC 3.6.1.27
   Water + Undecaprenyl diphosphate → proton + hydrogenphosphate + Undecaprenyl phosphate  (cytosol)
   Genes: Bacillus_atrophaeus_DJHJ8__.RAST.CDS.1603
   MetaNetX MNXR55989

15. Teichoic acid glucose substituted export
   Peptidoglycan polymer (n-1 subunits) + Prenol-45n teichoic acid-glucose substituted ⇌ glycerol teichoic acid (n=45), linked, glucose substituted + Undecaprenyl phosphate  (cytosol)
   Genes: Bacillus_atrophaeus_DJHJ8__.RAST.CDS.2092 and Bacillus_atrophaeus_DJHJ8__.RAST.CDS.2091
   MetaNetX MNXR28653

16. Teichoic acid unsubstituted export
   Peptidoglycan polymer (n-1 subunits) + Prenol-45n teichoic acid ⇌ glycerol teichoic acid (n=45), linked, unsubstituted + Undecaprenyl phosphate  (cytosol)
   Genes: Bacillus_atrophaeus_DJHJ8__.RAST.CDS.2091 and Bacillus_atrophaeus_DJHJ8__.RAST.CDS.2092
   MetaNetX MNXR28652

17. Polyglycerol-phosphate alpha-glucosyltransferase
   Prenol-45n teichoic acid + 45 UDPglucose ⇌ 45 proton + Prenol-45n teichoic acid-glucose substituted + 45 UDP  (cytosol)
   MetaNetX MNXR80491

18. glucosamine-1-phosphate N-acetyltransferase, EC 2.3.1.157
   Acetyl-CoA + D-Glucosamine 1-phosphate → N-Acetyl-D-glucosamine 1-phosphate + Coenzyme A + proton  (cytosol)
   Genes: Bacillus_atrophaeus_DJHJ8__.RAST.CDS.4191 and Bacillus_atrophaeus_DJHJ8__.RAST.CDS.4191
   MetaNetX MNXR2417

19. glutamine synthetase (uaaAgld), EC 6.3.1.2
   ATP + Ammonium + Undecaprenyl-diphospho-N-acetylmuramoyl-(N-acetylglucosamine)-L-alanyl-D-glutamyl-L-lysyl-D-alanyl-D-alanine → ADP + proton + hydrogenphosphate + Undecaprenyl-diphospho-N-acetylmuramoyl-(N-acetylglucosamine)-L-alanyl-D-glutaminyl-L-lysyl-D-alanyl-D-alanine  (cytosol)
   Genes: Bacillus_atrophaeus_DJHJ8__.RAST.CDS.1312
   MetaNetX MNXR83019

20. Hexadecanoyl(palmitoyl)-glycerol-3-phosphate O-acyltransferase
   Glycerol 3-phosphate + fa6coa,Iso-C16:0 CoA Isohexadecanoyl-CoA ⇌ 1-hexadecanoyl-sn-glycerol 3-phosphate + Coenzyme A  (cytosol)
   Genes: Bacillus_atrophaeus_DJHJ8__.RAST.CDS.1147 and Bacillus_atrophaeus_DJHJ8__.RAST.CDS.1462
   MetaNetX MNXR80496

21. isoheptadecanoyl-UDP-glucosyltransferase (monoglucosyl)
   1,2-Diisoheptadecanoyl-sn-glycerol + UDPglucose ⇌ proton + Monoglucosyl-1,2 diisoheptadecanoylglycerol + UDP  (cytosol)
   Genes: Bacillus_atrophaeus_DJHJ8__.RAST.CDS.872 or Bacillus_atrophaeus_DJHJ8__.RAST.CDS.2841
   MetaNetX MNXR80528

22. isoheptadecanoyl-UDP-glucosyltransferase (diglucosyl)
   Monoglucosyl-1,2 diisoheptadecanoylglycerol + UDPglucose ⇌ Diglucosyl-1,2 diisoheptadecanoylglycerol + proton + UDP  (cytosol)
   Genes: Bacillus_atrophaeus_DJHJ8__.RAST.CDS.872 or Bacillus_atrophaeus_DJHJ8__.RAST.CDS.2841
   MetaNetX MNXR80519

23. isoheptadecanoyl-lipoteichoic acid synthesis (n=24), linked, unsubstituted, EC 2.7.8.12
   24 CDPglycerol + Diglucosyl-1,2 diisoheptadecanoylglycerol ⇌ 24 CMP + 24 proton + Isoheptadecanoyllipoteichoic acid (n=24), linked, unsubstituted  (cytosol)
   Genes: Bacillus_atrophaeus_DJHJ8__.RAST.CDS.2093
   MetaNetX MNXR28749

24. Isoheptadecanoyl-lipoteichoic acid synthesis n=24 unlinked D-alanine substituted
   24 D-alanine + 24 ATP + Isoheptadecanoyllipoteichoic acid (n=24), linked, unsubstituted → 24 AMP + 24 Water + Isoheptadecanoyllipoteichoic acid (n=24), linked, D-alanine substituted + 24 Diphosphate  (cytosol)
   Genes: Bacillus_atrophaeus_DJHJ8__.RAST.CDS.2397
   MetaNetX MNXR28776

25. isoheptadecanoyl-lipoteichoic acid synthesis (n=24), linked, N-acetylglucosamine substituted, EC 2.7.8.-
   Isoheptadecanoyllipoteichoic acid (n=24), linked, unsubstituted + 24 UDP-N-acetyl-alpha-D-glucosamine(2-) ⇌ 24 proton + Isoheptadecanoyllipoteichoic acid (n=24), linked, N-acetyl-D-glucosamine + 24 UDP  (cytosol)
   Genes: Bacillus_atrophaeus_DJHJ8__.RAST.CDS.2075
   MetaNetX MNXR67457

26. isopentadecanoyl-UDP-glucosyltransferase (monoglucosyl)
   1,2-Diisopentadecanoyl-sn-glycerol + UDPglucose ⇌ proton + Monoglucosyl-1,2 diisopentadecanoylglycerol + UDP  (cytosol)
   Genes: Bacillus_atrophaeus_DJHJ8__.RAST.CDS.872 or Bacillus_atrophaeus_DJHJ8__.RAST.CDS.2841
   MetaNetX MNXR80531

27. isopentadecanoyl-UDP-glucosyltransferase (diglucosyl)
   Monoglucosyl-1,2 diisopentadecanoylglycerol + UDPglucose ⇌ Diglucosyl-1,2 diisopentadecanoylglycerol + proton + UDP  (cytosol)
   Genes: Bacillus_atrophaeus_DJHJ8__.RAST.CDS.872 or Bacillus_atrophaeus_DJHJ8__.RAST.CDS.2841
   MetaNetX MNXR80522

28. isopentadecanoyl-lipoteichoic acid synthesis (n=24), linked, unsubstituted, EC 2.7.8.12
   24 CDPglycerol + Diglucosyl-1,2 diisopentadecanoylglycerol ⇌ 24 CMP + 24 proton + Isopentadecanoyllipoteichoic acid (n=24), linked, unsubstituted  (cytosol)
   Genes: Bacillus_atrophaeus_DJHJ8__.RAST.CDS.2093
   MetaNetX MNXR28752

29. Isopentadecanoyl-lipoteichoic acid synthesis n=24 unlinked D-alanine substituted
   24 D-alanine + 24 ATP + Isopentadecanoyllipoteichoic acid (n=24), linked, unsubstituted → 24 AMP + 24 Water + Isopentadecanoyllipoteichoic acid (n=24), linked, D-alanine substituted + 24 Diphosphate  (cytosol)
   Genes: Bacillus_atrophaeus_DJHJ8__.RAST.CDS.2397
   MetaNetX MNXR28779

30. isopentadecanoyl-lipoteichoic acid synthesis (n=24), linked, N-acetylglucosamine substituted, EC 2.7.8.-
   Isopentadecanoyllipoteichoic acid (n=24), linked, unsubstituted + 24 UDP-N-acetyl-alpha-D-glucosamine(2-) ⇌ 24 proton + Isopentadecanoyllipoteichoic acid (n=24), linked, N-acetyl-D-glucosamine + 24 UDP  (cytosol)
   Genes: Bacillus_atrophaeus_DJHJ8__.RAST.CDS.2075
   MetaNetX MNXR67460

31. isotetradecanoyl-UDP-glucosyltransferase (monoglucosyl)
   1,2-Diisotetradecanoyl-sn-glycerol + UDPglucose ⇌ proton + Monoglucosyl-1,2 diisotetradecanoylglycerol + UDP  (cytosol)
   Genes: Bacillus_atrophaeus_DJHJ8__.RAST.CDS.872 or Bacillus_atrophaeus_DJHJ8__.RAST.CDS.2841
   MetaNetX MNXR80530

32. isotetradecanoyl-UDP-glucosyltransferase (diglucosyl)
   Monoglucosyl-1,2 diisotetradecanoylglycerol + UDPglucose ⇌ Diglucosyl-1,2 diisotetradecanoylglycerol + proton + UDP  (cytosol)
   Genes: Bacillus_atrophaeus_DJHJ8__.RAST.CDS.2841 or Bacillus_atrophaeus_DJHJ8__.RAST.CDS.872
   MetaNetX MNXR80521

33. isotetradecanoyl-lipoteichoic acid synthesis (n=24), linked, unsubstituted, EC 2.7.8.12
   24 CDPglycerol + Diglucosyl-1,2 diisotetradecanoylglycerol ⇌ 24 CMP + 24 proton + Isotetradecanoyllipoteichoic acid (n=24), linked, unsubstituted  (cytosol)
   Genes: Bacillus_atrophaeus_DJHJ8__.RAST.CDS.2093
   MetaNetX MNXR28751

34. Isotetradecanoyl-lipoteichoic acid synthesis n=24 unlinked D-alanine substituted
   24 D-alanine + 24 ATP + Isotetradecanoyllipoteichoic acid (n=24), linked, unsubstituted → 24 AMP + 24 Water + Isotetradecanoyllipoteichoic acid (n=24), linked, D-alanine substituted + 24 Diphosphate  (cytosol)
   Genes: Bacillus_atrophaeus_DJHJ8__.RAST.CDS.2397
   MetaNetX MNXR28778

35. isotetradecanoyl-lipoteichoic acid synthesis (n=24), linked, N-acetylglucosamine substituted, EC 2.7.8.-
   Isotetradecanoyllipoteichoic acid (n=24), linked, unsubstituted + 24 UDP-N-acetyl-alpha-D-glucosamine(2-) ⇌ 24 proton + Isotetradecanoyllipoteichoic acid (n=24), linked, N-acetyl-D-glucosamine + 24 UDP  (cytosol)
   Genes: Bacillus_atrophaeus_DJHJ8__.RAST.CDS.2075
   MetaNetX MNXR67459

36. isohexadecanoyl-UDP-glucosyltransferase (monoglucosyl)
   1,2-Diisohexadecanoyl-sn-glycerol + UDPglucose ⇌ proton + Monoglucosyl-1,2 diisohexadecanoylglycerol + UDP  (cytosol)
   Genes: Bacillus_atrophaeus_DJHJ8__.RAST.CDS.872 or Bacillus_atrophaeus_DJHJ8__.RAST.CDS.2841
   MetaNetX MNXR80533

37. isohexadecanoyl-UDP-glucosyltransferase (diglucosyl)
   Monoglucosyl-1,2 diisohexadecanoylglycerol + UDPglucose ⇌ Diglucosyl-1,2 diisohexadecanoylglycerol + proton + UDP  (cytosol)
   Genes: Bacillus_atrophaeus_DJHJ8__.RAST.CDS.2841 or Bacillus_atrophaeus_DJHJ8__.RAST.CDS.872
   MetaNetX MNXR80524

38. isohexadecanoyl-lipoteichoic acid synthesis (n=24), linked, unsubstituted, EC 2.7.8.12
   24 CDPglycerol + Diglucosyl-1,2 diisohexadecanoylglycerol ⇌ 24 CMP + 24 proton + Isohexadecanoyllipoteichoic acid (n=24), linked, unsubstituted  (cytosol)
   Genes: Bacillus_atrophaeus_DJHJ8__.RAST.CDS.2093
   MetaNetX MNXR28754

39. Isohexadecanoyl-lipoteichoic acid synthesis n=24 unlinked D-alanine substituted
   24 D-alanine + 24 ATP + Isohexadecanoyllipoteichoic acid (n=24), linked, unsubstituted → 24 AMP + 24 Water + Isohexadecanoyllipoteichoic acid (n=24), linked, D-alanine substituted + 24 Diphosphate  (cytosol)
   Genes: Bacillus_atrophaeus_DJHJ8__.RAST.CDS.2397
   MetaNetX MNXR28781

40. isohexadecanoyl-lipoteichoic acid synthesis (n=24), linked, N-acetylglucosamine substituted, EC 2.7.8.-
   Isohexadecanoyllipoteichoic acid (n=24), linked, unsubstituted + 24 UDP-N-acetyl-alpha-D-glucosamine(2-) ⇌ 24 proton + Isohexadecanoyllipoteichoic acid (n=24), linked, N-acetyl-D-glucosamine + 24 UDP  (cytosol)
   Genes: Bacillus_atrophaeus_DJHJ8__.RAST.CDS.2075
   MetaNetX MNXR67462

41. Myristoyl-UDP-glucosyltransferase monoglucosyl
   1,2-Diacyl-sn-glycerol (ditetradecanoyl, n-C14:0) + UDPglucose ⇌ proton + Monoglucosyl-1,2 dimyristoylglycerol + UDP  (cytosol)
   Genes: Bacillus_atrophaeus_DJHJ8__.RAST.CDS.872 or Bacillus_atrophaeus_DJHJ8__.RAST.CDS.2841
   MetaNetX MNXR80526

42. Myristoyl-UDP-glucosyltransferase diglucosyl
   Monoglucosyl-1,2 dimyristoylglycerol + UDPglucose ⇌ Diglucosyl-1,2 dimyristoylglycerol + proton + UDP  (cytosol)
   Genes: Bacillus_atrophaeus_DJHJ8__.RAST.CDS.2841 or Bacillus_atrophaeus_DJHJ8__.RAST.CDS.872
   MetaNetX MNXR80517

43. myristoyl-lipoteichoic acid synthesis (n=24), linked, unsubstituted, EC 2.7.8.12
   24 CDPglycerol + Diglucosyl-1,2 dimyristoylglycerol ⇌ 24 CMP + 24 proton + Myristoyllipoteichoic acid (n=24), linked, unsubstituted  (cytosol)
   Genes: Bacillus_atrophaeus_DJHJ8__.RAST.CDS.2093
   MetaNetX MNXR28747

44. Myristoyl-lipoteichoic acid synthesis n=24 unlinked D-alanine substituted
   24 D-alanine + 24 ATP + Myristoyllipoteichoic acid (n=24), linked, unsubstituted → 24 AMP + 24 Water + Myristoyllipoteichoic acid (n=24), linked, D-alanine substituted + 24 Diphosphate  (cytosol)
   Genes: Bacillus_atrophaeus_DJHJ8__.RAST.CDS.2397
   MetaNetX MNXR94336

45. myristoyl-lipoteichoic acid synthesis (n=24), linked, N-acetylglucosamine substituted, EC 2.7.8.-
   Myristoyllipoteichoic acid (n=24), linked, unsubstituted + 24 UDP-N-acetyl-alpha-D-glucosamine(2-) ⇌ 24 proton + Myristoyllipoteichoic acid (n=24), linked, N-acetyl-D-glucosamine + 24 UDP  (cytosol)
   Genes: Bacillus_atrophaeus_DJHJ8__.RAST.CDS.2075
   MetaNetX MNXR67455

46. phosphoglucosamine mutase, EC 5.4.2.10
   D-Glucosamine 1-phosphate ⇌ D-Glucosamine 6-phosphate  (cytosol)
   Genes: Bacillus_atrophaeus_DJHJ8__.RAST.CDS.3410
   MetaNetX MNXR4183

47. Palmitoyl-UDP-glucosyltransferase monoglucosyl
   1,2-Diacyl-sn-glycerol (dihexadecanoyl, n-C16:0) + UDPglucose ⇌ proton + Monoglucosyl-1,2 dipalmitoylglycerol + UDP  (cytosol)
   Genes: Bacillus_atrophaeus_DJHJ8__.RAST.CDS.2841 or Bacillus_atrophaeus_DJHJ8__.RAST.CDS.872
   MetaNetX MNXR80525

48. Palmitoyl-UDP-glucosyltransferase diglucosyl
   Monoglucosyl-1,2 dipalmitoylglycerol + UDPglucose ⇌ Diglucosyl-1,2 dipalmitoylglycerol + proton + UDP  (cytosol)
   Genes: Bacillus_atrophaeus_DJHJ8__.RAST.CDS.2841 or Bacillus_atrophaeus_DJHJ8__.RAST.CDS.872
   MetaNetX MNXR80516

49. palmitoyl-lipoteichoic acid synthesis (n=24), linked, unsubstituted, EC 2.7.8.12
   24 CDPglycerol + Diglucosyl-1,2 dipalmitoylglycerol ⇌ 24 CMP + 24 proton + Palmitoyllipoteichoic acid (n=24), linked, unsubstituted  (cytosol)
   Genes: Bacillus_atrophaeus_DJHJ8__.RAST.CDS.2093
   MetaNetX MNXR28746

50. Palmitoyl-lipoteichoic acid synthesis n=24 unlinked D-alanine substituted
   24 D-alanine + 24 ATP + Palmitoyllipoteichoic acid (n=24), linked, unsubstituted → 24 AMP + 24 Water + Palmitoyllipoteichoic acid (n=24), linked, D-alanine substituted + 24 Diphosphate  (cytosol)
   Genes: Bacillus_atrophaeus_DJHJ8__.RAST.CDS.2397
   MetaNetX MNXR28773

51. palmitoyl-lipoteichoic acid synthesis (n=24), linked, N-acetylglucosamine substituted, EC 2.7.8.-
   Palmitoyllipoteichoic acid (n=24), linked, unsubstituted + 24 UDP-N-acetyl-alpha-D-glucosamine(2-) ⇌ 24 proton + Palmitoyllipoteichoic acid (n=24), linked, N-acetyl-D-glucosamine + 24 UDP  (cytosol)
   Genes: Bacillus_atrophaeus_DJHJ8__.RAST.CDS.2075
   MetaNetX MNXR67454

52. Stearoyl-glycerol-3-phosphate O-acyltransferase
   Glycerol 3-phosphate + Stearoyl-CoA (n-C18:0CoA) → 1-octadecanoyl-sn-glycerol 3-phosphate + Coenzyme A  (cytosol)
   Genes: Bacillus_atrophaeus_DJHJ8__.RAST.CDS.1147 and Bacillus_atrophaeus_DJHJ8__.RAST.CDS.1462
   MetaNetX MNXR92341

53. Stearoyl-UDP-glucosyltransferase monoglucosyl
   1,2-Diacyl-sn-glycerol (dioctadecanoyl, n-C18:0) + UDPglucose → proton + Monoglucosyl-1,2 distearoylglycerol + UDP  (cytosol)
   Genes: Bacillus_atrophaeus_DJHJ8__.RAST.CDS.2841 or Bacillus_atrophaeus_DJHJ8__.RAST.CDS.872
   MetaNetX MNXR94335

54. Stearoyl-UDP-glucosyltransferase diglucosyl
   Monoglucosyl-1,2 distearoylglycerol + UDPglucose → Diglucosyl-1,2 distearoylglycerol + proton + UDP  (cytosol)
   Genes: Bacillus_atrophaeus_DJHJ8__.RAST.CDS.872 or Bacillus_atrophaeus_DJHJ8__.RAST.CDS.2841
   MetaNetX MNXR80518

55. stearoyl-lipoteichoic acid synthesis (n=24), linked, unsubstituted, EC 2.7.8.12
   24 CDPglycerol + Diglucosyl-1,2 distearoylglycerol ⇌ 24 CMP + 24 proton + Stearoyllipoteichoic acid (n=24), linked, unsubstituted  (cytosol)
   Genes: Bacillus_atrophaeus_DJHJ8__.RAST.CDS.2093
   MetaNetX MNXR28748

56. Stearoyl-lipoteichoic acid synthesis n=24 unlinked D-alanine substituted
   24 D-alanine + 24 ATP + Stearoyllipoteichoic acid (n=24), linked, unsubstituted → 24 AMP + 24 Water + 24 Diphosphate + Stearoyllipoteichoic acid (n=24), linked, D-alanine substituted  (cytosol)
   Genes: Bacillus_atrophaeus_DJHJ8__.RAST.CDS.2397
   MetaNetX MNXR28775

57. stearoyl-lipoteichoic acid synthesis (n=24), linked, N-acetylglucosamine substituted, EC 2.7.8.-
   Stearoyllipoteichoic acid (n=24), linked, unsubstituted + 24 UDP-N-acetyl-alpha-D-glucosamine(2-) ⇌ 24 proton + Stearoyllipoteichoic acid (n=24), linked, N-acetyl-D-glucosamine + 24 UDP  (cytosol)
   Genes: Bacillus_atrophaeus_DJHJ8__.RAST.CDS.2075
   MetaNetX MNXR67456

58. Tetradecanoyl-CoA(myristoyl)-glycerol-3-phosphate O-acyltransferase
   Glycerol 3-phosphate + Tetradecanoyl-CoA (n-C14:0CoA) ⇌ 1-tetradecanoyl-sn-glycerol 3-phosphate + Coenzyme A  (cytosol)
   Genes: Bacillus_atrophaeus_DJHJ8__.RAST.CDS.1147 and Bacillus_atrophaeus_DJHJ8__.RAST.CDS.1462
   MetaNetX MNXR28660

59. dTDP-4-amino-4,6-dideoxy-D-glucose transaminase, EC 2.6.1.59
   dTDP-4-dehydro-6-deoxy-alpha-D-glucose(2-) + L-glutamate → 2-Oxoglutarate + dTDP-4-amino-4,6-dideoxy-D-galactose  (cytosol)
   Genes: Bacillus_atrophaeus_DJHJ8__.RAST.CDS.1915
   MetaNetX MNXR76035

60. anteisopentadecanoyl-lipoteichoic acid synthesis (n=24), linked, unsubstituted, EC 2.7.8.12
   24 CDPglycerol + Diglucosyl-1,2 dianteisopentadecanoylglycerol ⇌ Anteisopentadecanoyllipoteichoic acid (n=24), linked, unsubstituted + 24 CMP + 24 proton  (cytosol)
   Genes: Bacillus_atrophaeus_DJHJ8__.RAST.CDS.2093
   MetaNetX MNXR28753

61. Anteisopentadecanoyl-lipoteichoic acid synthesis n=24 unlinked D-alanine substituted
   Anteisopentadecanoyllipoteichoic acid (n=24), linked, unsubstituted + 24 D-alanine + 24 ATP → Anteisopentadecanoyllipoteichoic acid (n=24), linked, D-alanine substituted + 24 AMP + 24 Water + 24 Diphosphate  (cytosol)
   Genes: Bacillus_atrophaeus_DJHJ8__.RAST.CDS.2397
   MetaNetX MNXR80543

62. anteisopentadecanoyl-lipoteichoic acid synthesis (n=24), linked, N-acetylglucosamine substituted, EC 2.7.8.-
   Anteisopentadecanoyllipoteichoic acid (n=24), linked, unsubstituted + 24 UDP-N-acetyl-alpha-D-glucosamine(2-) ⇌ Anteisopentadecanoyllipoteichoic acid (n=24), linked, N-acetyl-D-glucosamine + 24 proton + 24 UDP  (cytosol)
   Genes: Bacillus_atrophaeus_DJHJ8__.RAST.CDS.2075
   MetaNetX MNXR67461

63. anteisoheptadecanoyl-lipoteichoic acid synthesis (n=24), linked, unsubstituted, EC 2.7.8.12
   24 CDPglycerol + Diglucosyl-1,2 dianteisoheptadecanoylglycerol ⇌ Anteisoheptadecanoyllipoteichoic acid (n=24), linked, unsubstituted + 24 CMP + 24 proton  (cytosol)
   Genes: Bacillus_atrophaeus_DJHJ8__.RAST.CDS.2093
   MetaNetX MNXR28750

64. Anteisoheptadecanoyl-lipoteichoic acid synthesis n=24 unlinked D-alanine substituted
   Anteisoheptadecanoyllipoteichoic acid (n=24), linked, unsubstituted + 24 D-alanine + 24 ATP → Anteisoheptadecanoyllipoteichoic acid (n=24), linked, D-alanine substituted + 24 AMP + 24 Water + 24 Diphosphate  (cytosol)
   Genes: Bacillus_atrophaeus_DJHJ8__.RAST.CDS.2397
   MetaNetX MNXR28777

65. anteisoheptadecanoyl-lipoteichoic acid synthesis (n=24), linked, N-acetylglucosamine substituted, EC 2.7.8.-
   Anteisoheptadecanoyllipoteichoic acid (n=24), linked, unsubstituted + 24 UDP-N-acetyl-alpha-D-glucosamine(2-) ⇌ Anteisoheptadecanoyllipoteichoic acid (n=24), linked, N-acetyl-D-glucosamine + 24 proton + 24 UDP  (cytosol)
   Genes: Bacillus_atrophaeus_DJHJ8__.RAST.CDS.2075
   MetaNetX MNXR67458

66. UDP-N-acetylenolpyruvoylglucosamine reductase, EC 1.1.1.158
   proton + Nicotinamide adenine dinucleotide phosphate - reduced + UDP-N-acetyl-3-O-(1-carboxyvinyl)-D-glucosamine → Nicotinamide adenine dinucleotide phosphate + UDP-N-acetylmuramate  (cytosol)
   Genes: Bacillus_atrophaeus_DJHJ8__.RAST.CDS.1081
   MetaNetX MNXR55988

67. UDP-N-acetylmuramoyl-L-alanine synthetase, EC 6.3.2.8
   L-alanine + ATP + UDP-N-acetylmuramate → ADP + proton + hydrogenphosphate + UDP-N-acetylmuramoyl-L-alanine  (cytosol)
   Genes: Bacillus_atrophaeus_DJHJ8__.RAST.CDS.121
   MetaNetX MNXR55986

68. UDP-N-acetylmuramoyl-L-alanyl-D-glutamate synthetase, EC 6.3.2.9
   ATP + D-Glutamate + UDP-N-acetylmuramoyl-L-alanine → ADP + proton + hydrogenphosphate + UDP-N-acetylmuramoyl-L-alanyl-D-glutamate  (cytosol)
   Genes: Bacillus_atrophaeus_DJHJ8__.RAST.CDS.1078
   MetaNetX MNXR5205

69. UDP-N-acetylmuramoyl-L-alanyl-D-glutamyl-meso-2,6-diaminopimelate synthetase, EC 6.3.2.13
   meso-2,6-Diaminoheptanedioate + ATP + UDP-N-acetylmuramoyl-L-alanyl-D-glutamate → ADP + proton + hydrogenphosphate + UDP-N-acetylmuramoyl-L-alanyl-D-gamma-glutamyl-meso-2,6-diaminopimelate  (cytosol)
   Genes: Bacillus_atrophaeus_DJHJ8__.RAST.CDS.1075
   MetaNetX MNXR5186

70. UDP-N-acetylmuramoyl-L-alanyl-D-glutamyl-meso-2,6-diaminopimeloyl-D-alanyl-D-alanine synthetase, EC 6.3.2.15
   D-Alanyl-D-alanine + ATP + UDP-N-acetylmuramoyl-L-alanyl-D-gamma-glutamyl-meso-2,6-diaminopimelate → ADP + proton + hydrogenphosphate + UDP-N-acetylmuramoyl-L-alanyl-D-glutamyl-meso-2,6-diaminopimeloyl-D-alanyl-D-alanine  (cytosol)
   MetaNetX MNXR5251

71. Undecaprenyl diphosphate synthase, EC 2.5.1.31
   Farnesyl diphosphate + 8 Isopentenyl diphosphate → 8 Diphosphate + Undecaprenyl diphosphate  (cytosol)
   Genes: Bacillus_atrophaeus_DJHJ8__.RAST.CDS.1212
   MetaNetX MNXR55990